A KEGG organism pathway
Organism: Pseudomonas sp. KU43P (Prokaryotes > Bacteria > other Gammaproteobacteria > Pseudomonas)
Projected from a reference pathway through KEGG orthologs, so not all of it need apply to this organism.
Only part of this genome's gene assignments is listed here.

Reaction sequence 1 (genes listed for only part of it):
1) Palmitoyl-CoA => trans-Hexadec-2-enoyl-CoA. Palmitoyl-CoA + FAD <=> trans-Hexadec-2-enoyl-CoA + FADH2 (R01279, EC 1.3.8.7). Catalysed by acyl-CoA dehydrogenase: KU43P_30370.
2) trans-Hexadec-2-enoyl-CoA <=> (S)-3-Hydroxyhexadecanoyl-CoA. (S)-3-Hydroxyhexadecanoyl-CoA <=> trans-Hexadec-2-enoyl-CoA + H2O (R04738, EC 4.2.1.17). Catalysed by enoyl-CoA hydratase: KU43P_25890; 3-hydroxyacyl-CoA dehydrogenase / enoyl-CoA hydratase / 3-hydroxybutyryl-CoA epimerase / enoyl-CoA isomerase: fadB (KU43P_37160).
3) (S)-3-Hydroxyhexadecanoyl-CoA <=> 3-Oxopalmitoyl-CoA. (S)-3-Hydroxyhexadecanoyl-CoA + NAD+ <=> 3-Oxopalmitoyl-CoA + NADH + H+ (R04737, EC 1.1.1.35). Catalysed by 3-hydroxyacyl-CoA dehydrogenase / enoyl-CoA hydratase / 3-hydroxybutyryl-CoA epimerase / enoyl-CoA isomerase: fadB; 3-hydroxyacyl-CoA dehydrogenase: KU43P_21870.
4) 3-Oxopalmitoyl-CoA <=> Tetradecanoyl-CoA + Acetyl-CoA. Reaction R03991.
5) Tetradecanoyl-CoA => trans-Tetradec-2-enoyl-CoA. Tetradecanoyl-CoA + FAD <=> trans-Tetradec-2-enoyl-CoA + FADH2 (R03990, EC 1.3.8.7). Catalysed by acyl-CoA dehydrogenase: KU43P_30370.
6) trans-Tetradec-2-enoyl-CoA <=> (S)-3-Hydroxytetradecanoyl-CoA. (S)-3-Hydroxytetradecanoyl-CoA <=> trans-Tetradec-2-enoyl-CoA + H2O (R04740, EC 4.2.1.17). Catalysed by enoyl-CoA hydratase: KU43P_25890; 3-hydroxyacyl-CoA dehydrogenase / enoyl-CoA hydratase / 3-hydroxybutyryl-CoA epimerase / enoyl-CoA isomerase: fadB.
7) (S)-3-Hydroxytetradecanoyl-CoA <=> 3-Oxotetradecanoyl-CoA. (S)-3-Hydroxytetradecanoyl-CoA + NAD+ <=> 3-Oxotetradecanoyl-CoA + NADH (R04739, EC 1.1.1.35). Catalysed by 3-hydroxyacyl-CoA dehydrogenase / enoyl-CoA hydratase / 3-hydroxybutyryl-CoA epimerase / enoyl-CoA isomerase: fadB; 3-hydroxyacyl-CoA dehydrogenase: KU43P_21870.
8) 3-Oxotetradecanoyl-CoA <=> Lauroyl-CoA + Acetyl-CoA. Reaction R03858.
9) Lauroyl-CoA => 2-trans-Dodecenoyl-CoA. Lauroyl-CoA + FAD <=> 2-trans-Dodecenoyl-CoA + FADH2 (R03857, EC 1.3.8.7). Catalysed by acyl-CoA dehydrogenase: KU43P_30370.
10) 2-trans-Dodecenoyl-CoA <=> (S)-3-Hydroxydodecanoyl-CoA. (S)-3-Hydroxydodecanoyl-CoA <=> 2-trans-Dodecenoyl-CoA + H2O (R04170, EC 4.2.1.17). Catalysed by enoyl-CoA hydratase: KU43P_25890; 3-hydroxyacyl-CoA dehydrogenase / enoyl-CoA hydratase / 3-hydroxybutyryl-CoA epimerase / enoyl-CoA isomerase: fadB.
11) (S)-3-Hydroxydodecanoyl-CoA <=> 3-Oxododecanoyl-CoA. (S)-3-Hydroxydodecanoyl-CoA + NAD+ <=> 3-Oxododecanoyl-CoA + NADH + H+ (R04741, EC 1.1.1.35). Catalysed by 3-hydroxyacyl-CoA dehydrogenase / enoyl-CoA hydratase / 3-hydroxybutyryl-CoA epimerase / enoyl-CoA isomerase: fadB; 3-hydroxyacyl-CoA dehydrogenase: KU43P_21870.
12) 3-Oxododecanoyl-CoA <=> Decanoyl-CoA + Acetyl-CoA. Reaction R04742.
13) Decanoyl-CoA => trans-Dec-2-enoyl-CoA. Decanoyl-CoA + FAD <=> trans-Dec-2-enoyl-CoA + FADH2 (R04754, EC 1.3.8.7). Catalysed by acyl-CoA dehydrogenase: KU43P_30370.
14) trans-Dec-2-enoyl-CoA <=> (S)-Hydroxydecanoyl-CoA. (S)-Hydroxydecanoyl-CoA <=> trans-Dec-2-enoyl-CoA + H2O (R04744, EC 4.2.1.17). Catalysed by enoyl-CoA hydratase: KU43P_25890; 3-hydroxyacyl-CoA dehydrogenase / enoyl-CoA hydratase / 3-hydroxybutyryl-CoA epimerase / enoyl-CoA isomerase: fadB.
15) (S)-Hydroxydecanoyl-CoA <=> 3-Oxodecanoyl-CoA. (S)-Hydroxydecanoyl-CoA + NAD+ <=> 3-Oxodecanoyl-CoA + NADH + H+ (R04743, EC 1.1.1.35). Catalysed by 3-hydroxyacyl-CoA dehydrogenase: KU43P_21870.
16) 3-Oxodecanoyl-CoA <=> Octanoyl-CoA + Acetyl-CoA. Reaction R03778.
17) Octanoyl-CoA => trans-Oct-2-enoyl-CoA. Octanoyl-CoA + FAD <=> trans-Oct-2-enoyl-CoA + FADH2 (R03777, EC 1.3.8.7). Catalysed by acyl-CoA dehydrogenase: KU43P_30370.
18) trans-Oct-2-enoyl-CoA <=> (S)-3-Hydroxyoctanoyl-CoA. (S)-3-Hydroxyoctanoyl-CoA <=> trans-Oct-2-enoyl-CoA + H2O (R04746, EC 4.2.1.17). Catalysed by enoyl-CoA hydratase: KU43P_25890; 3-hydroxyacyl-CoA dehydrogenase / enoyl-CoA hydratase / 3-hydroxybutyryl-CoA epimerase / enoyl-CoA isomerase: fadB.
19) (S)-3-Hydroxyoctanoyl-CoA <=> 3-Oxooctanoyl-CoA. (S)-3-Hydroxyoctanoyl-CoA + NAD+ <=> 3-Oxooctanoyl-CoA + NADH + H+ (R04745, EC 1.1.1.35). Catalysed by 3-hydroxyacyl-CoA dehydrogenase / enoyl-CoA hydratase / 3-hydroxybutyryl-CoA epimerase / enoyl-CoA isomerase: fadB; 3-hydroxyacyl-CoA dehydrogenase: KU43P_21870.
20) 3-Oxooctanoyl-CoA <=> Hexanoyl-CoA + Acetyl-CoA. Reaction R04747.
21) Hexanoyl-CoA => trans-Hex-2-enoyl-CoA. Hexanoyl-CoA + FAD <=> trans-Hex-2-enoyl-CoA + FADH2 (R04751, EC 1.3.8.7). Catalysed by acyl-CoA dehydrogenase: KU43P_30370.
22) trans-Hex-2-enoyl-CoA <=> (S)-Hydroxyhexanoyl-CoA. (S)-Hydroxyhexanoyl-CoA <=> trans-Hex-2-enoyl-CoA + H2O (R04749, EC 4.2.1.17). Catalysed by enoyl-CoA hydratase: KU43P_25890; 3-hydroxyacyl-CoA dehydrogenase / enoyl-CoA hydratase / 3-hydroxybutyryl-CoA epimerase / enoyl-CoA isomerase: fadB.
23) (S)-Hydroxyhexanoyl-CoA <=> 3-Oxohexanoyl-CoA. (S)-Hydroxyhexanoyl-CoA + NAD+ <=> 3-Oxohexanoyl-CoA + NADH + H+ (R04748, EC 1.1.1.35). Catalysed by 3-hydroxyacyl-CoA dehydrogenase / enoyl-CoA hydratase / 3-hydroxybutyryl-CoA epimerase / enoyl-CoA isomerase: fadB; 3-hydroxyacyl-CoA dehydrogenase: KU43P_21870.
24) 3-Oxohexanoyl-CoA <=> Butanoyl-CoA + Acetyl-CoA. Acetyl-CoA + Butanoyl-CoA <=> CoA + 3-Oxohexanoyl-CoA (R01177, EC 2.3.1.9). Catalysed by acetyl-CoA C-acetyltransferase: KU43P_06230.
25) Butanoyl-CoA <=> Crotonoyl-CoA. Butanoyl-CoA + FAD <=> FADH2 + Crotonoyl-CoA (R01175, EC 1.3.8.7). Catalysed by acyl-CoA dehydrogenase: KU43P_30370.
26) Crotonoyl-CoA <=> (S)-3-Hydroxybutanoyl-CoA. (S)-3-Hydroxybutanoyl-CoA <=> Crotonoyl-CoA + H2O (R03026, EC 4.2.1.17). Catalysed by enoyl-CoA hydratase: KU43P_25890; 3-hydroxyacyl-CoA dehydrogenase / enoyl-CoA hydratase / 3-hydroxybutyryl-CoA epimerase / enoyl-CoA isomerase: fadB.
27) (S)-3-Hydroxybutanoyl-CoA <=> Acetoacetyl-CoA. (S)-3-Hydroxybutanoyl-CoA + NAD+ <=> Acetoacetyl-CoA + NADH + H+ (R01975, EC 1.1.1.35). Catalysed by 3-hydroxyacyl-CoA dehydrogenase / enoyl-CoA hydratase / 3-hydroxybutyryl-CoA epimerase / enoyl-CoA isomerase: fadB; 3-hydroxyacyl-CoA dehydrogenase: KU43P_21870.
28) Acetoacetyl-CoA <=> Acetyl-CoA. 2 Acetyl-CoA <=> CoA + Acetoacetyl-CoA (R00238, EC 2.3.1.9). Catalysed by acetyl-CoA C-acetyltransferase: KU43P_06230.

Reaction sequence 2 (genes listed for only part of it):
1) Acetyl-[acyl-carrier protein] + Malonyl-[acyl-carrier protein] => Acetoacetyl-[acp]. Acetyl-[acyl-carrier protein] + Malonyl-[acyl-carrier protein] <=> Acetoacetyl-[acp] + CO2 + Acyl-carrier protein (R04355, EC 2.3.1.41). Catalysed by 3-oxoacyl-[acyl-carrier-protein] synthase I: fabB (KU43P_17510).
2) Acetoacetyl-[acp] => (3R)-3-Hydroxybutanoyl-[acyl-carrier protein]. Reaction R04533.
3) (3R)-3-Hydroxybutanoyl-[acyl-carrier protein] => But-2-enoyl-[acyl-carrier protein]. (3R)-3-Hydroxybutanoyl-[acyl-carrier protein] <=> But-2-enoyl-[acyl-carrier protein] + H2O (R04428, EC 4.2.1.59). Catalysed by 3-hydroxyacyl-[acyl-carrier protein] dehydratase / trans-2-decenoyl-[acyl-carrier protein] isomerase: fabA (KU43P_17520); 3-hydroxyacyl-[acyl-carrier-protein] dehydratase: fabZ (KU43P_11660).
4) But-2-enoyl-[acyl-carrier protein] => Butyryl-[acp]. Butyryl-[acp] + NAD+ <=> But-2-enoyl-[acyl-carrier protein] + NADH + H+ (R04429, EC 1.3.1.9). Catalysed by enoyl-[acyl-carrier protein] reductase / trans-2-enoyl-CoA reductase (NAD+): fabV (KU43P_45310).
5) Butyryl-[acp] + Malonyl-[acyl-carrier protein] => 3-Oxohexanoyl-[acp]. Butyryl-[acp] + Malonyl-[acyl-carrier protein] <=> 3-Oxohexanoyl-[acp] + CO2 + Acyl-carrier protein (R04952, EC 2.3.1.41). Catalysed by 3-oxoacyl-[acyl-carrier-protein] synthase I: fabB.
6) 3-Oxohexanoyl-[acp] => (3R)-3-Hydroxyhexanoyl-[acyl-carrier protein]. Reaction R04953.
7) (3R)-3-Hydroxyhexanoyl-[acyl-carrier protein] => trans-Hex-2-enoyl-[acp]. (3R)-3-Hydroxyhexanoyl-[acyl-carrier protein] <=> trans-Hex-2-enoyl-[acp] + H2O (R04954, EC 4.2.1.59). Catalysed by 3-hydroxyacyl-[acyl-carrier protein] dehydratase / trans-2-decenoyl-[acyl-carrier protein] isomerase: fabA; 3-hydroxyacyl-[acyl-carrier-protein] dehydratase: fabZ.
8) trans-Hex-2-enoyl-[acp] => Hexanoyl-[acp]. Hexanoyl-[acp] + NAD+ <=> trans-Hex-2-enoyl-[acp] + NADH + H+ (R04955, EC 1.3.1.9). Catalysed by enoyl-[acyl-carrier protein] reductase / trans-2-enoyl-CoA reductase (NAD+): fabV.
9) Hexanoyl-[acp] + Malonyl-[acyl-carrier protein] => 3-Oxooctanoyl-[acp]. Hexanoyl-[acp] + Malonyl-[acyl-carrier protein] <=> 3-Oxooctanoyl-[acp] + CO2 + Acyl-carrier protein (R04957, EC 2.3.1.41). Catalysed by 3-oxoacyl-[acyl-carrier-protein] synthase I: fabB.
10) 3-Oxooctanoyl-[acp] => (3R)-3-Hydroxyoctanoyl-[acyl-carrier protein]. Reaction R04536.
11) (3R)-3-Hydroxyoctanoyl-[acyl-carrier protein] => trans-Oct-2-enoyl-[acp]. (3R)-3-Hydroxyoctanoyl-[acyl-carrier protein] <=> trans-Oct-2-enoyl-[acp] + H2O (R04537, EC 4.2.1.59). Catalysed by 3-hydroxyacyl-[acyl-carrier protein] dehydratase / trans-2-decenoyl-[acyl-carrier protein] isomerase: fabA; 3-hydroxyacyl-[acyl-carrier-protein] dehydratase: fabZ.
12) trans-Oct-2-enoyl-[acp] => Octanoyl-[acp]. Octanoyl-[acp] + NAD+ <=> trans-Oct-2-enoyl-[acp] + NADH + H+ (R04958, EC 1.3.1.9). Catalysed by enoyl-[acyl-carrier protein] reductase / trans-2-enoyl-CoA reductase (NAD+): fabV.
13) Octanoyl-[acp] + Malonyl-[acyl-carrier protein] => 3-Oxodecanoyl-[acp]. Octanoyl-[acp] + Malonyl-[acyl-carrier protein] <=> 3-Oxodecanoyl-[acp] + CO2 + Acyl-carrier protein (R04960, EC 2.3.1.41). Catalysed by 3-oxoacyl-[acyl-carrier-protein] synthase I: fabB.
14) 3-Oxodecanoyl-[acp] => (3R)-3-Hydroxydecanoyl-[acyl-carrier protein]. Reaction R04534.
15) (3R)-3-Hydroxydecanoyl-[acyl-carrier protein] => trans-Dec-2-enoyl-[acp]. (3R)-3-Hydroxydecanoyl-[acyl-carrier protein] <=> trans-Dec-2-enoyl-[acp] + H2O (R04535, EC 4.2.1.59). Catalysed by 3-hydroxyacyl-[acyl-carrier protein] dehydratase / trans-2-decenoyl-[acyl-carrier protein] isomerase: fabA; 3-hydroxyacyl-[acyl-carrier-protein] dehydratase: fabZ.
16) trans-Dec-2-enoyl-[acp] => Decanoyl-[acp]. Decanoyl-[acp] + NAD+ <=> trans-Dec-2-enoyl-[acp] + NADH + H+ (R04961, EC 1.3.1.9). Catalysed by enoyl-[acyl-carrier protein] reductase / trans-2-enoyl-CoA reductase (NAD+): fabV.
17) Decanoyl-[acp] + Malonyl-[acyl-carrier protein] => 3-Oxododecanoyl-[acp]. Decanoyl-[acp] + Malonyl-[acyl-carrier protein] <=> 3-Oxododecanoyl-[acp] + CO2 + Acyl-carrier protein (R04963, EC 2.3.1.41). Catalysed by 3-oxoacyl-[acyl-carrier-protein] synthase I: fabB.
18) 3-Oxododecanoyl-[acp] => (3R)-3-Hydroxydodecanoyl-[acyl-carrier protein]. Reaction R04964.
19) (3R)-3-Hydroxydodecanoyl-[acyl-carrier protein] => trans-Dodec-2-enoyl-[acp]. (3R)-3-Hydroxydodecanoyl-[acyl-carrier protein] <=> trans-Dodec-2-enoyl-[acp] + H2O (R04965, EC 4.2.1.59). Catalysed by 3-hydroxyacyl-[acyl-carrier protein] dehydratase / trans-2-decenoyl-[acyl-carrier protein] isomerase: fabA; 3-hydroxyacyl-[acyl-carrier-protein] dehydratase: fabZ.
20) trans-Dodec-2-enoyl-[acp] => Dodecanoyl-[acyl-carrier protein]. Dodecanoyl-[acyl-carrier protein] + NAD+ <=> trans-Dodec-2-enoyl-[acp] + NADH + H+ (R04724, EC 1.3.1.9). Catalysed by enoyl-[acyl-carrier protein] reductase / trans-2-enoyl-CoA reductase (NAD+): fabV.
21) Dodecanoyl-[acyl-carrier protein] + Malonyl-[acyl-carrier protein] => 3-Oxotetradecanoyl-[acp]. Dodecanoyl-[acyl-carrier protein] + Malonyl-[acyl-carrier protein] <=> 3-Oxotetradecanoyl-[acp] + CO2 + Acyl-carrier protein (R04726, EC 2.3.1.41). Catalysed by 3-oxoacyl-[acyl-carrier-protein] synthase I: fabB.
22) 3-Oxotetradecanoyl-[acp] => (3R)-3-Hydroxytetradecanoyl-[acyl-carrier protein]. Reaction R04566.
23) (3R)-3-Hydroxytetradecanoyl-[acyl-carrier protein] => trans-Tetradec-2-enoyl-[acp]. (3R)-3-Hydroxytetradecanoyl-[acyl-carrier protein] <=> trans-Tetradec-2-enoyl-[acp] + H2O (R04568, EC 4.2.1.59). Catalysed by 3-hydroxyacyl-[acyl-carrier protein] dehydratase / trans-2-decenoyl-[acyl-carrier protein] isomerase: fabA; 3-hydroxyacyl-[acyl-carrier-protein] dehydratase: fabZ.
24) trans-Tetradec-2-enoyl-[acp] => Tetradecanoyl-[acp]. Tetradecanoyl-[acp] + NAD+ <=> trans-Tetradec-2-enoyl-[acp] + NADH + H+ (R04966, EC 1.3.1.9). Catalysed by enoyl-[acyl-carrier protein] reductase / trans-2-enoyl-CoA reductase (NAD+): fabV.
25) Tetradecanoyl-[acp] + Malonyl-[acyl-carrier protein] => 3-Oxohexadecanoyl-[acp]. Tetradecanoyl-[acp] + Malonyl-[acyl-carrier protein] <=> 3-Oxohexadecanoyl-[acp] + CO2 + Acyl-carrier protein (R04968, EC 2.3.1.41). Catalysed by 3-oxoacyl-[acyl-carrier-protein] synthase I: fabB.
26) 3-Oxohexadecanoyl-[acp] => (3R)-3-Hydroxypalmitoyl-[acyl-carrier protein]. Reaction R04543.
27) (3R)-3-Hydroxypalmitoyl-[acyl-carrier protein] => trans-Hexadec-2-enoyl-[acp]. (3R)-3-Hydroxypalmitoyl-[acyl-carrier protein] <=> trans-Hexadec-2-enoyl-[acp] + H2O (R04544, EC 4.2.1.59). Catalysed by 3-hydroxyacyl-[acyl-carrier protein] dehydratase / trans-2-decenoyl-[acyl-carrier protein] isomerase: fabA; 3-hydroxyacyl-[acyl-carrier-protein] dehydratase: fabZ.
28) trans-Hexadec-2-enoyl-[acp] => Hexadecanoyl-[acp]. Hexadecanoyl-[acp] + NAD+ <=> trans-Hexadec-2-enoyl-[acp] + NADH + H+ (R04969, EC 1.3.1.9). Catalysed by enoyl-[acyl-carrier protein] reductase / trans-2-enoyl-CoA reductase (NAD+): fabV.

Further reactions:
  Acetyl-CoA => Malonyl-CoA. ATP + Acetyl-CoA + HCO3- <=> ADP + Orthophosphate + Malonyl-CoA (R00742, EC 6.4.1.2). Catalysed by acetyl-CoA carboxylase, biotin carboxylase subunit: accC (KU43P_05990); acetyl-CoA carboxylase carboxyl transferase subunit beta: accD (KU43P_38170).
  Acetyl-CoA + Malonyl-[acyl-carrier protein] => Acetoacetyl-[acp]. Acetyl-CoA + Malonyl-[acyl-carrier protein] <=> Acetoacetyl-[acp] + CoA + CO2 (R10707, EC 2.3.1.180). Catalysed by 3-oxoacyl-[acyl-carrier-protein] synthase III: KU43P_15530.
  Hexadecanoyl-[acp] => 3-Oxostearoyl-[acp]. Hexadecanoyl-[acp] + Malonyl-[acyl-carrier protein] <=> 3-Oxostearoyl-[acp] + Acyl-carrier protein + CO2 (R07762, EC 2.3.1.41). Catalysed by 3-oxoacyl-[acyl-carrier-protein] synthase I: fabB.
  (3R)-3-Hydroxyoctadecanoyl-[acyl-carrier protein] => (2E)-Octadecenoyl-[acp]. (3R)-3-Hydroxyoctadecanoyl-[acyl-carrier protein] <=> (2E)-Octadecenoyl-[acp] + H2O (R07764, EC 2.3.1.-, 4.2.1.-). Catalysed by 3-hydroxyacyl-[acyl-carrier-protein] dehydratase: fabZ.

Name of this pathway: Fatty acid metabolism - Pseudomonas sp. KU43P
KEGG pathway pskp01212
Class: Pathway map

Modules complete in this genome:
  Fatty acid biosynthesis, elongation (M00083)
  beta-Oxidation (M00087)
